Cardiolipin Biosynthesis CL(20:3(11Z,14Z,17Z)/22:6(4Z,7Z,10Z,13Z,16Z,19Z)/22:5(7Z,10Z,13Z,16Z,19Z)/22:5(7Z,10Z,13Z,16Z,19Z)) (SMP0287133)

Organism: Homo sapiens
Category: Metabolite Pathway / Metabolic

Description:
Cardiolipin (CL) is an important component of the inner mitochondrial membrane where it constitutes about 20% of the total lipid composition. It is essential for the optimal function of numerous enzymes that are involved in mitochondrial energy metabolism (Wikipedia). Cardiolipin biosynthesis occurs mainly in the mitochondria, but there also exists an alternative synthesis route for CDP-diacylglycerol that takes place in the endoplasmic reticulum. This second route may supplement this pathway. All membrane-localized enzymes are coloured dark green in the image. First, dihydroxyacetone phosphate (or glycerone phosphate) from glycolysis is used by the cytosolic enzyme glycerol-3-phosphate dehydrogenase [NAD(+)] to synthesize sn-glycerol 3-phosphate. Second, the mitochondrial outer membrane enzyme glycerol-3-phosphate acyltransferase esterifies an acyl-group to the sn-1 position of sn-glycerol 3-phosphate to form 1-acyl-sn-glycerol 3-phosphate (lysophosphatidic acid or LPA). Third, the enzyme 1-acyl-sn-glycerol-3-phosphate acyltransferase converts LPA into phosphatidic acid (PA or 1,2-diacyl-sn-glycerol 3-phosphate) by esterifying an acyl-group to the sn-2 position of the glycerol backbone. PA is then transferred to the inner mitochondrial membrane to continue cardiolipin synthesis. Fourth, magnesium-dependent phosphatidate cytidylyltransferase catalyzes the conversion of PA into CDP-diacylglycerol. Fifth, CDP-diacylglycerol--glycerol-3-phosphate 3-phosphatidyltransferase synthesizes phosphatidylglycerophosphate (PGP). Sixth, phosphatidylglycerophosphatase and protein-tyrosine phosphatase dephosphorylates PGP to form phosphatidylglycerol (PG). Last, cardiolipin synthase catalyzes the synthesis of cardiolipin by transferring a phosphatidyl group from a second CDP-diacylglycerol to PG. It requires a divalent metal cation cofactor.

Reactions among these elements:
1. Dihydroxyacetone phosphate + NADH => Glycerol 3-phosphate + NAD; catalysed by Glycerol-3-phosphate dehydrogenase [NAD(+)], cytoplasmic (GPD1)

Proteins:
Glycerol-3-phosphate dehydrogenase [NAD(+)], cytoplasmic (GPD1, P21695); 1-Acyl-sn-glycerol-3-phosphate acyltransferase epsilon (AGPAT5, Q9NUQ2); Phosphatidate cytidylyltransferase 2 (CDS2, O95674); CDP-diacylglycerol--glycerol-3-phosphate 3-phosphatidyltransferase, mitochondrial (PGS1, Q32NB8); Phosphatidylglycerophosphatase and protein-tyrosine phosphatase 1 (PTPMT1, Q8WUK0); Cardiolipin synthase (CRLS1, Q9UJA2); Glycerol-3-phosphate acyltransferase

Genes in the diagram:
GPAM

Metabolites:
CDP-DG(22:5(7Z,10Z,13Z,16Z,19Z)/22:5(7Z,10Z,13Z,16Z,19Z)); Coenzyme A; Cytidine monophosphate; Cytidine triphosphate; Dihydroxyacetone phosphate; Docosahexaenoyl-CoA; Eicosatrienoyl-CoA; Glycerol 3-phosphate; Hydrogen Ion; NAD; NADH; PG(16:0/16:0); Phosphate; Pyrophosphate; Water

References:
PMID 16678169, PMID 21173190, PMID 22409430, PMID 16460752, PMID 24549054, PMID 7772607, PMID 14702039, PMID 17974005